D-Glutamine and D-glutamate metabolism in Streptomyces collinus Tu 365
Subsystem of KBase model GCF_000444875.1, a genome-scale metabolic model of Streptomyces collinus Tu 365. It holds 3 reactions and 3 genes.
The model file names no subsystems; reactions are grouped by the subsystem or pathway that their identifiers have in BiGG, VMH, KEGG or MetaCyc, so a group may be only a fragment of its pathway.

reaction | equation | compartment | EC | gene rule | PMID
UDP-N-acetylmuramate:L-alanine ligase (ADP-forming) | ATP + L-Alanine + UDP-MurNAc → ADP + Phosphate + H+ + UDP-N-acetylmuramoyl-L-alanine | cytosol | 6.3.2.8 | B446_RS28495 | -
UDP-N-acetylmuramoyl-L-alanine:D-glutamate ligase(ADP-forming) | ATP + D-Glutamate + UDP-N-acetylmuramoyl-L-alanine → ADP + Phosphate + H+ + UDP-N-acetylmuramoyl-L-alanyl-D-glutamate | cytosol | 6.3.2.9 | B446_RS10890 | -
glutamate racemase | L-Glutamate ⇌ D-Glutamate | cytosol | 5.1.1.3 | B446_RS05275 | -